28080.85 (emmamglass/Bacterial_Pathogens_GENRE_Database): Steroid biosynthesis
Organism: Campylobacter upsaliensis
3 reactions and 1 gene.
The model file names no subsystems; reactions are grouped by the subsystem or pathway that their identifiers have in BiGG, VMH, KEGG or MetaCyc, so a group may be only a fragment of its pathway.
The model names genes by KEGG entries, such as aev:EI546_13790. These are probably homologs, not this organism's own genes.

1. S-Adenosyl-L-Methionine:Zymosterol C-Methyltransferase (rxn32025_c), EC 2.1.1.41
   Zymosterol + S-Adenosyl-L-methionine → Fecosterol + S-Adenosyl-homocysteine + H+  (cytosol)
   Genes: aev:EI546_13790

2. R07481 (rxn28277_c), EC 2.1.1.41
   Cycloartenol + S-Adenosyl-L-methionine ⇌ 24-Methylenecycloartanol + S-Adenosyl-homocysteine + H+  (cytosol)
   Genes: aev:EI546_13790

3. (S)-2,3-Epoxysqualene mutase (cyclizing, cycloartenol-forming) (rxn02291_c), EC 5.4.99.8
   Squalene 2,3-oxide ⇌ Cycloartenol  (cytosol)